GCF_020709535.1 (pascalaldo/bigg_models_data): Pyruvate metabolism
Organism: an organism or community that the file does not name
13 reactions and 26 genes.
The model file names no subsystems; reactions are grouped by the subsystem or pathway that their identifiers have in BiGG, VMH, KEGG or MetaCyc, so a group may be only a fragment of its pathway.

reaction | equation | compartment | EC | gene rule | PMID
Acetate kinase | Acetate + ATP <=> Acetyl phosphate + ADP | cytosol | 2.7.2.1, 2.7.2.15 | CLOINNGCF_020709535_03525 | -
Phosphotransacetylase | Acetyl-CoA + Phosphate <=> Acetyl phosphate + CoA | cytosol | 2.3.1.8 | CLOINNGCF_020709535_00100 | -
Lactate racemase | L-Lactate <=> D-Lactate | cytosol | 5.1.2.1 | CLOINNGCF_020709535_02425 | -
D-lactate dehydrogenase | D-Lactate + NAD+ <=> H+ + NADH + Pyruvate | cytosol | 1.1.1.28 | CLOINNGCF_020709535_07535 or CLOINNGCF_020709535_16745 | -
Pyruvate formate lyase | CoA + Pyruvate => Acetyl-CoA + Formate | cytosol | 2.3.1.54 | CLOINNGCF_020709535_08160 or CLOINNGCF_020709535_20090 or CLOINNGCF_020709535_20095 or (CLOINNGCF_020709535_04430 and CLOINNGCF_020709535_18450) or (CLOINNGCF_020709535_04960 and CLOINNGCF_020709535_08165) or (CLOINNGCF_020709535_08165 and CLOINNGCF_020709535_18455) or (CLOINNGCF_020709535_08355 and CLOINNGCF_020709535_08360) | -
Acetaldehyde dehydrogenase (acetylating) | Acetaldehyde + CoA + NAD+ <=> Acetyl-CoA + H+ + NADH | cytosol | 1.2.1.10 | CLOINNGCF_020709535_00915 or CLOINNGCF_020709535_20985 | -
Sodium transport out via ABC system | ATP [cytosol] + H2O [cytosol] + Sodium [cytosol] => ADP [cytosol] + H+ [cytosol] + Sodium [extracellular space] + Phosphate [cytosol] | several | 3.6.3.15, 3.6.3.7 | CLOINNGCF_020709535_20505 or (CLOINNGCF_020709535_08035 and CLOINNGCF_020709535_08040 and CLOINNGCF_020709535_08045) | -
Oxaloacetate decarboxylase | H+ + Oxaloacetate => CO2 + Pyruvate | cytosol | 1.1.1.38, 1.1.1.40, 4.1.1.3 | CLOINNGCF_020709535_17970 | -
PANO | H2O + Methylglyoxal + NAD+ => 2 H+ + NADH + Pyruvate | cytosol | - | CLOINNGCF_020709535_05515 | -
Alcohol dehydrogenase  reverse rxn  acetaldehyde   ethanol | Acetaldehyde + H+ + NADH <=> Ethanol + NAD+ | cytosol | 1.1.1.1, 1.1.1.71 | CLOINNGCF_020709535_00915 | -
Alcohol dehydrogenase (ethanol) | Ethanol + NAD+ <=> Acetaldehyde + H+ + NADH | cytosol | 1.1.1.1, 1.1.1.71 | CLOINNGCF_020709535_20985 | -
MLG | Reduced glutathione + H+ + Methylglyoxal => S-lactoyl-glutathione | cytosol | - | CLOINNGCF_020709535_06540 or CLOINNGCF_020709535_14230 | -
SLGH | H2O + S-lactoyl-glutathione => Reduced glutathione + 2 H+ + D-Lactate | cytosol | - | CLOINNGCF_020709535_15925 | -